# Cyanoamino acid metabolism - Bacillus velezensis SQR9
KEGG pathway bamy00460
Organism: Bacillus velezensis SQR9 (Prokaryotes > Bacteria > Bacilli > Bacillus)
The steps and any description are KEGG's general ones. This genome's genes are matched to them by orthology.
Class: Metabolism > Metabolism of other amino acids

Reactions
* L-Asparagine => L-Aspartate. L-Asparagine + H2O <=> L-Aspartate + Ammonia (R00485, EC 3.5.1.1). Catalysed by L-asparaginase: V529_02630, ansA (V529_24410).
* 3-Cyano-L-alanine => gamma-Glutamyl-beta-cyanoalanine. 3-Cyano-L-alanine + L-Glutamate <=> gamma-Glutamyl-beta-cyanoalanine + H2O (R03970, EC 2.3.2.2). Catalysed by gamma-glutamyltranspeptidase / glutathione hydrolase: ggt (V529_18830), ywrD (V529_35950).
* 3-Aminopropiononitrile => gamma-Glutamyl-beta-aminopropiononitrile. 3-Aminopropiononitrile + L-Glutamate <=> gamma-Glutamyl-beta-aminopropiononitrile + H2O (R03971, EC 2.3.2.2). Catalysed by gamma-glutamyltranspeptidase / glutathione hydrolase: ggt, ywrD.
* Glycine <=> L-Serine. 5,10-Methylenetetrahydrofolate + Glycine + H2O <=> Tetrahydrofolate + L-Serine (R00945, EC 2.1.2.1). Catalysed by glycine hydroxymethyltransferase: glyA (V529_36760).
